Cardiolipin Biosynthesis CL(15:0/17:0/i-18:0/23:0) (SMP0205073)

Organism: Homo sapiens
Category: Metabolite Pathway / Metabolic

Description:
Cardiolipin (CL) is an important component of the inner mitochondrial membrane where it constitutes about 20% of the total lipid composition. It is essential for the optimal function of numerous enzymes that are involved in mitochondrial energy metabolism (Wikipedia). Cardiolipin biosynthesis occurs mainly in the mitochondria, but there also exists an alternative synthesis route for CDP-diacylglycerol that takes place in the endoplasmic reticulum. This second route may supplement this pathway. All membrane-localized enzymes are coloured dark green in the image. First, dihydroxyacetone phosphate (or glycerone phosphate) from glycolysis is used by the cytosolic enzyme glycerol-3-phosphate dehydrogenase [NAD(+)] to synthesize sn-glycerol 3-phosphate. Second, the mitochondrial outer membrane enzyme glycerol-3-phosphate acyltransferase esterifies an acyl-group to the sn-1 position of sn-glycerol 3-phosphate to form 1-acyl-sn-glycerol 3-phosphate (lysophosphatidic acid or LPA). Third, the enzyme 1-acyl-sn-glycerol-3-phosphate acyltransferase converts LPA into phosphatidic acid (PA or 1,2-diacyl-sn-glycerol 3-phosphate) by esterifying an acyl-group to the sn-2 position of the glycerol backbone. PA is then transferred to the inner mitochondrial membrane to continue cardiolipin synthesis. Fourth, magnesium-dependent phosphatidate cytidylyltransferase catalyzes the conversion of PA into CDP-diacylglycerol. Fifth, CDP-diacylglycerol--glycerol-3-phosphate 3-phosphatidyltransferase synthesizes phosphatidylglycerophosphate (PGP). Sixth, phosphatidylglycerophosphatase and protein-tyrosine phosphatase dephosphorylates PGP to form phosphatidylglycerol (PG). Last, cardiolipin synthase catalyzes the synthesis of cardiolipin by transferring a phosphatidyl group from a second CDP-diacylglycerol to PG. It requires a divalent metal cation cofactor.

References:
PMID 16678169, PMID 21173190, PMID 22409430, PMID 18238778, PMID 16460752, PMID 24549054, PMID 7772607, PMID 14702039, PMID 17974005